Polyprenyl Metabolism in Mycobacterium tuberculosis
Subsystem of Mycobacterium tuberculosis-GEM_v2.0 (guisantagui/thesisRepo), a genome-scale metabolic model of Mycobacterium tuberculosis. It holds 18 reactions and 15 genes.

1. 1-deoxy-D-xylulose 5-phosphate synthase, EC 2.2.1.7
   H+ + Pyruvate + Glyceraldehyde 3-phosphate → CO2 CO2 + 1-deoxy-D-xylulose 5-phosphate  (cytoplasm)
   Genes: dxs2 or dxs1
   Rhea 12605, 12607; KEGG R05636; MetaNetX MNXR97831

2. 1-deoxy-D-xylulose reductoisomerase, EC 1.1.1.267
   H+ + NADPH + 1-deoxy-D-xylulose 5-phosphate → NADP+ + 2-C-methyl-D-erythritol 4-phosphate  (cytoplasm)
   Genes: dxr
   Rhea 13720, 13717; KEGG R05688; MetaNetX MNXR97830

3. 2-C-methyl-D-erythritol 4-phosphate cytidylyltransferase, EC 2.7.7.60
   H+ + CTP C9H12N3O14P3 + 2-C-methyl-D-erythritol 4-phosphate → Diphosphate + 4-(cytidine 5'-diphospho)-2-C-methyl-D-erythritol  (cytoplasm)
   Genes: ispD
   Rhea 13430, 13429; KEGG R05633; MetaNetX MNXR96807

4. 4-(cytidine 5'-diphospho)-2-C-methyl-D-erythritol kinase, EC 2.7.1.148
   ATP C10H12N5O13P3 + 4-(cytidine 5'-diphospho)-2-C-methyl-D-erythritol → H+ + ADP C10H12N5O10P2 + 2-phospho-4-(cytidine 5'-diphospho)-2-C-methyl-D-erythritol  (cytoplasm)
   Genes: ispE
   Rhea 18437, 18440; KEGG R05634; MetaNetX MNXR96558

5. 2-C-methyl-D-erythritol 2,4-cyclodiphosphate synthase, EC 4.6.1.12
   2-phospho-4-(cytidine 5'-diphospho)-2-C-methyl-D-erythritol → CMP C9H12N3O8P + 2-C-methyl-D-erythritol 2,4-cyclodiphosphate  (cytoplasm)
   Genes: ispF
   Rhea 23864, 23867; KEGG R05637; MetaNetX MNXR101424

6. 2C-methyl-D-erythritol 2,4 cyclodiphosphate dehydratase
   H+ + 2-C-methyl-D-erythritol 2,4-cyclodiphosphate → H2O + 1-hydroxy-2-methyl-2-(E)-butenyl 4-diphosphate  (cytoplasm)
   MetaNetX MNXR101447

7. 1-hydroxy-2-methyl-2-(E)-butenyl 4-diphosphate reductase (ipdp), EC 1.17.1.2
   H+ + NADH + 1-hydroxy-2-methyl-2-(E)-butenyl 4-diphosphate → H2O + NAD+ + Isopentenyl diphosphate  (cytoplasm)
   Genes: Rv3382c
   MetaNetX MNXR100874

8. DCPDPS
   7 Isopentenyl diphosphate + Farnesyl diphosphate → 7 Diphosphate + (E,E,E,E,E,E,E,Z,Z) Decaprenyl diphosphate  (cytoplasm)
   MetaNetX MNXR97190

9. Decaprenyl-diphosphatase
   H2O + (E,E,E,E,E,E,E,Z,Z) Decaprenyl diphosphate → H+ + Phosphate + (E,E,E,E,E,E,E,Z,Z) decaprenyl phosphate  (cytoplasm)
   Genes: Rv2136c
   MetaNetX MNXR97187

10. UDPDPS2
   Isopentenyl diphosphate + (E,E,E,E,E,E,E,Z,Z) Decaprenyl diphosphate → Diphosphate + Undecaprenyl diphosphate  (cytoplasm)
   Genes: Rv2361c
   MetaNetX MNXR105053

11. Decaprenyl synthase, EC 2.5.1.91
   7 Isopentenyl diphosphate + Farnesyl diphosphate → 7 Diphosphate + All trans Decaprenyl diphosphate  (cytoplasm)
   Rhea 27803, 27805; KEGG R09249; MetaNetX MNXR97778

12. Undecaprenyl-diphosphate synthase
   Isopentenyl diphosphate + All trans Decaprenyl diphosphate → Diphosphate + Undecaprenyl diphosphate  (cytoplasm)
   Genes: Rv2361c
   MetaNetX MNXR105052

13. Geranyltranstransferase, EC 2.5.1.10
   Isopentenyl diphosphate + Geranyl diphosphate → Diphosphate + Farnesyl diphosphate  (cytoplasm)
   Genes: Rv1086
   Rhea 19361, 19364; KEGG R02003; MetaNetX MNXR99634

14. Farnesyltranstransferase, EC 2.5.1.29
   Isopentenyl diphosphate + Farnesyl diphosphate → Diphosphate + Geranylgeranyl diphosphate C20H33O7P2  (cytoplasm)
   Genes: idsA1 or idsA2
   Rhea 17656, 17653; KEGG R02061; MetaNetX MNXR99650

15. IPDPUDCT
   7 Isopentenyl diphosphate + Geranylgeranyl diphosphate C20H33O7P2 → 7 Diphosphate + Undecaprenyl diphosphate  (cytoplasm)
   Genes: Rv2361c

16. Isopentenyl-diphosphate D-isomerase, EC 5.3.3.2
   Isopentenyl diphosphate ⇌ Dimethylallyl diphosphate  (cytoplasm)
   Genes: idi
   Rhea 23286, 23287; KEGG R01123; MetaNetX MNXR100796

17. HMEDS
   2 Reduced ferredoxin + 2-C-methyl-D-erythritol 2,4-cyclodiphosphate → H2O + 2 Oxidized ferredoxin + Hmbpp c  (cytoplasm)
   Genes: gcpE

18. HMEDR
   2 H+ + NADH + Hmbpp c → H2O + NAD+ + Isopentenyl diphosphate  (cytoplasm)
   Genes: lytB2 or Rv3382c

Genes: ispE, Rv2136c, dxr, dxs2, dxs1, Rv1086, idi, Rv3382c, ispF, ispD, Rv2361c, gcpE, lytB2, idsA1, idsA2